Sterol Biosynthesis in Enterococcus mundtii QU 25 QU25
Subsystem of EMBL GEMs Enterococcus mundtii QU 25 QU25, a genome-scale metabolic model of Enterococcus mundtii QU 25 QU25. It holds 6 reactions and 3 genes.
The model file names no subsystems; reactions are grouped by the subsystem or pathway that their identifiers have in BiGG, VMH, KEGG or MetaCyc, so a group may be only a fragment of its pathway.

1. Mevalonate kinase  atp (MEVK1), EC 2.7.1.36
   ATP + R Mevalonate → ADP + H+ + R 5 Phosphomevalonate  (cytosol)
   Genes: WP_010736572.1

2. Phosphomevalonate kinase (PMEVK), EC 2.7.4.2
   ATP + R 5 Phosphomevalonate → ADP + R 5 Diphosphomevalonate  (cytosol)
   Genes: WP_023518965.1

3. Diphosphomevalonate decarboxylase (DPMVD), EC 4.1.1.33
   ATP + R 5 Diphosphomevalonate → ADP + CO2 + Isopentenyl diphosphate + Phosphate  (cytosol)
   Genes: WP_010736573.1

4. Mevalonate kinase  ctp (MEVK2), EC 2.7.1.36
   CTP + R Mevalonate → CDP + H+ + R 5 Phosphomevalonate  (cytosol)
   Genes: WP_010736572.1

5. Mevalonate kinase  gtp (MEVK3), EC 2.7.1.36
   GTP + R Mevalonate → GDP + H+ + R 5 Phosphomevalonate  (cytosol)
   Genes: WP_010736572.1

6. Mevalonate kinase  utp (MEVK4), EC 2.7.1.36
   UTP + R Mevalonate → H+ + UDP + R 5 Phosphomevalonate  (cytosol)
   Genes: WP_010736572.1